Pathway: Metabolic pathways - Pantoea eucalypti (part 6 of 9)
KEGG pathway pey01100
Organism: Pantoea eucalypti (Prokaryotes > Bacteria > Enterobacteria > Pantoea)
Genes are placed on KEGG's reference pathway by orthology. The organism may not use every step.

[Further reactions]
2-trans,6-trans-Farnesal <=> Farnesoic acid. 2-trans,6-trans-Farnesal + NAD+ + H2O <=> Farnesoic acid + NADH + H+ (R08146, EC 1.2.1.3). Catalysed by aldehyde dehydrogenase (NAD+): EE896_07280.
L-Threonine <=> 2-Oxobutanoate. L-Threonine <=> 2-Oxobutanoate + Ammonia (R00996, EC 4.3.1.19). Catalysed by threonine dehydratase: ilvA (EE896_01040), EE896_20095.
(Gal)1 (GlcNAc)2 (S)1 <=> (Gal)1 (GlcNAc)1 (S)1. G13074 + H2O <=> G01391 + N-Acetyl-D-glucosamine (R07809, EC 3.2.1.52). Catalysed by hexosaminidase: EE896_16915.
(Gal)1 (GlcNAc)2 (S)2 <=> (Gal)1 (GlcNAc)1 (S)1. G13073 + H2O <=> G01391 + N-Acetyl-D-glucosamine 6-sulfate (R07810, EC 3.2.1.52). Catalysed by hexosaminidase: EE896_16915.
7,8-Dihydroneopterin 3'-triphosphate <=> 6-Pyruvoyltetrahydropterin. 7,8-Dihydroneopterin 3'-triphosphate <=> 6-Pyruvoyltetrahydropterin + Triphosphate (R04286, EC 4.2.3.12). Catalysed by 6-pyruvoyltetrahydropterin/6-carboxytetrahydropterin synthase: queD.
Ammonia <=> L-Glutamine. ATP + L-Glutamate + Ammonia <=> ADP + Orthophosphate + L-Glutamine (R00253, EC 6.3.1.2). Catalysed by glutamine synthetase: EE896_00460.
(2R)-3-Sulfolactate <=> 3-Sulfopyruvate. (2R)-3-Sulfolactate + NAD+ <=> 3-Sulfopyruvate + NADH + H+ (R07136, EC 1.1.1.37). Catalysed by malate dehydrogenase: mdh.
L-Aspartate 4-semialdehyde <=> L-2,4-Diaminobutanoate. L-Glutamate + L-Aspartate 4-semialdehyde <=> 2-Oxoglutarate + L-2,4-Diaminobutanoate (R06977, EC 2.6.1.76). Catalysed by diaminobutyrate-2-oxoglutarate transaminase: EE896_20730.
3-Oxopropanoate <=> Acetyl-CoA. 3-Oxopropanoate + CoA + NAD+ <=> Acetyl-CoA + CO2 + NADH + H+ (R00705, EC 1.2.1.18, 1.2.1.27). Catalysed by malonate-semialdehyde dehydrogenase (acetylating) / methylmalonate-semialdehyde dehydrogenase: mmsA (EE896_01465).
3-Oxopropanoate <=> Acetyl-CoA. 3-Oxopropanoate + CoA + NADP+ <=> Acetyl-CoA + CO2 + NADPH + H+ (R00706, EC 1.2.1.18). Catalysed by malonate-semialdehyde dehydrogenase (acetylating) / methylmalonate-semialdehyde dehydrogenase: mmsA.
O-Phospho-L-homoserine <=> L-Threonine. O-Phospho-L-homoserine + H2O <=> L-Threonine + Orthophosphate (R01466, EC 4.2.3.1). Catalysed by threonine synthase: thrC (EE896_16250).
Reduced FMN <=> FMN. Reduced FMN + NAD+ <=> FMN + NADH + H+ (R05705, EC 1.5.1.39, 1.5.1.41). Catalysed by NAD(P)H-flavin reductase: EE896_18120; FMN reductase [NAD(P)H]: EE896_19045.
Ascorbate <=> L-Ascorbate 6-phosphate. Protein N(pi)-phospho-L-histidine + Ascorbate <=> Protein histidine + L-Ascorbate 6-phosphate (R07671, EC 2.7.1.194). Catalysed by ascorbate PTS system EIIA or EIIAB component: EE896_09870, cmtB (EE896_21105); ascorbate PTS system EIIB component: EE896_09890, EE896_21110; ascorbate PTS system EIIC component: EE896_09885, EE896_21115.
L-Ribulose 5-phosphate <=> D-Xylulose 5-phosphate (R05850, EC 5.1.3.4). Catalysed by L-ribulose-5-phosphate 4-epimerase: araD (EE896_08990).
1-Dephospho-KDO2-lipid A <=> 1-PEtN-KDO2-lipid A. Phosphatidylethanolamine + 1-Dephospho-KDO2-lipid A <=> Diacylglycerol + 1-PEtN-KDO2-lipid A (R12202, EC 2.7.8.43). Catalysed by lipid A ethanolaminephosphotransferase: eptA (EE896_07970), eptA (EE896_19775).
L-Serine <=> Pyruvate. L-Serine <=> Pyruvate + Ammonia (R00220, EC 4.3.1.17, 4.3.1.19). Catalysed by L-serine dehydratase: EE896_01635, EE896_08480; threonine dehydratase: ilvA, EE896_20095.
3-Aminopropanal <=> beta-Alanine. 3-Aminopropanal + NAD+ + H2O <=> beta-Alanine + NADH + H+ (R00904, EC 1.2.1.3). Catalysed by aldehyde dehydrogenase (NAD+): EE896_07280.
8-Amino-7-(carboxyamino)nonanoate <=> Dethiobiotin. 8-Amino-7-(carboxyamino)nonanoate + ATP <=> Dethiobiotin + ADP + Orthophosphate (R12934, EC 6.3.3.3). Catalysed by dethiobiotin synthetase: bioD.
Decaprenol phosphate + UDP-N-acetyl-D-glucosamine <=> GlcNAc-pyrophosphoryldecaprenol. UDP-N-acetyl-D-glucosamine + Decaprenol phosphate <=> UMP + GlcNAc-pyrophosphoryldecaprenol (R12075, EC 2.7.8.35). Catalysed by UDP-GlcNAc:undecaprenyl-phosphate/decaprenyl-phosphate GlcNAc-1-phosphate transferase: wecA (EE896_18400).
S-Adenosyl-L-methionine <=> S-Adenosyl-L-homocysteine. S-Adenosyl-L-methionine + DNA cytosine <=> S-Adenosyl-L-homocysteine + 5-Methylcytosine in DNA (R04858, EC 2.1.1.37). Catalysed by DNA (cytosine-5)-methyltransferase 1: dcm (EE896_07605), EE896_21945.
1D-myo-Inositol 3-phosphate <=> myo-Inositol. 1D-myo-Inositol 3-phosphate + H2O <=> myo-Inositol + Orthophosphate (R01187, EC 3.1.3.25). Catalysed by myo-inositol-1(or 4)-monophosphatase: EE896_01315, suhB (EE896_05005), EE896_09590, EE896_14880.
N4-Acetylaminobutanal <=> 4-Acetamidobutanoate. N4-Acetylaminobutanal + NAD+ + H2O <=> 4-Acetamidobutanoate + NADH + H+ (R05050, EC 1.2.1.3). Catalysed by aldehyde dehydrogenase (NAD+): EE896_07280.
sn-Glycerol 3-phosphate <=> 1-Acyl-sn-glycerol 3-phosphate. sn-Glycerol 3-phosphate + Acyl-CoA <=> 1-Acyl-sn-glycerol 3-phosphate + CoA (R00851, EC 2.3.1.15). Catalysed by glycerol-3-phosphate O-acyltransferase: plsB (EE896_17780).
1-Acyl-sn-glycerol 3-phosphate <=> Phosphatidate. Phosphatidate + CoA <=> 1-Acyl-sn-glycerol 3-phosphate + Acyl-CoA (R02241, EC 2.3.1.51). Catalysed by 1-acyl-sn-glycerol-3-phosphate acyltransferase: EE896_03280.
2,5-Dioxopentanoate <=> 2-Oxoglutarate. 2,5-Dioxopentanoate + NADP+ + H2O <=> 2-Oxoglutarate + NADPH + H+ (R00264, EC 1.2.1.3). Catalysed by aldehyde dehydrogenase (NAD+): EE896_07280.
(S)-1-Pyrroline-5-carboxylate <=> L-Proline. L-Proline + NAD+ <=> (S)-1-Pyrroline-5-carboxylate + NADH + H+ (R01248, EC 1.5.1.2). Catalysed by pyrroline-5-carboxylate reductase: proC.
Canthaxanthin <=> Phoenicoxanthin. Canthaxanthin + 2 Reduced ferredoxin + H+ + Oxygen <=> Phoenicoxanthin + 2 Oxidized ferredoxin + H2O (R07568, EC 1.14.15.24). Catalysed by beta-carotene 3-hydroxylase: EE896_20440.
Phoenicoxanthin <=> Astaxanthin. Phoenicoxanthin + 2 Reduced ferredoxin + H+ + Oxygen <=> Astaxanthin + 2 Oxidized ferredoxin + H2O (R07572, EC 1.14.15.24). Catalysed by beta-carotene 3-hydroxylase: EE896_20440.
1,6-Anhydro-N-acetyl-beta-muramate <=> N-Acetylmuramic acid 6-phosphate. ATP + 1,6-Anhydro-N-acetyl-beta-muramate + H2O <=> ADP + N-Acetylmuramic acid 6-phosphate (R12755, EC 2.7.1.170). Catalysed by anhydro-N-acetylmuramic acid kinase: anmK (EE896_10415).
Prephenate <=> L-Arogenate. Oxaloacetate + L-Arogenate <=> L-Aspartate + Prephenate (R01731, EC 2.6.1.57). Catalysed by aromatic-amino-acid transaminase: EE896_17715.
L-Ornithine <=> D-Ornithine (R00672, EC 5.1.1.10). Catalysed by amino-acid racemase: EE896_19490.
L-Arogenate <=> L-Phenylalanine. L-Arogenate <=> L-Phenylalanine + H2O + CO2 (R00691, EC 4.2.1.51, 4.2.1.91). Catalysed by cyclohexadienyl dehydratase: EE896_03270; chorismate mutase / prephenate dehydratase: pheA.
L-Ornithine <=> Putrescine. L-Ornithine <=> Putrescine + CO2 (R00670, EC 4.1.1.17). Catalysed by ornithine decarboxylase: speC (EE896_03635).
Nitrate <=> Nitrite. Nitrate + Hydroquinone <=> Nitrite + Quinone + H2O (R09497, EC 1.7.5.1). Catalysed by nitrate reductase / nitrite oxidoreductase, alpha subunit: EE896_04340; nitrate reductase / nitrite oxidoreductase, beta subunit: narH; nitrate reductase gamma subunit: narI.
Starch <=> D-Glucose 1-phosphate. Starch + Orthophosphate <=> Amylose + D-Glucose 1-phosphate (R02111, EC 2.4.1.1). Catalysed by glycogen phosphorylase: EE896_01705, malP (EE896_01775), malP (EE896_20620); 4-alpha-glucanotransferase: malQ (EE896_01780), malQ (EE896_20615); glycogen debranching enzyme: glgX (EE896_01690).
UDP-glucuronate <=> UDP-D-galacturonate (R01385, EC 5.1.3.6). Catalysed by UDP-glucuronate 4-epimerase: EE896_08740.
UDP-alpha-D-galactose <=> UDP-alpha-D-galactofuranose (R00505, EC 5.4.99.9). Catalysed by UDP-galactopyranose mutase: EE896_14200.
Hexadecanoic acid <=> Palmitoyl-CoA. ATP + Hexadecanoic acid + CoA <=> AMP + Palmitoyl-CoA + Diphosphate (R01280, EC 6.2.1.3). Catalysed by long-chain-fatty-acid---CoA ligase: fadD (EE896_08525).
Ubiquinone + NADH + H+ => Ubiquinol + NAD+. Ubiquinone + NADH + H+ + 4 H+ <=> Ubiquinol + NAD+ + 4 H+ (R11945, EC 7.1.1.2). Catalysed by NADH-quinone oxidoreductase subunit A: EE896_06175; NADH-quinone oxidoreductase subunit B: EE896_06180; NADH-quinone oxidoreductase subunit E: nuoE (EE896_06190); NADH-quinone oxidoreductase subunit F: nuoF (EE896_06195); NADH-quinone oxidoreductase subunit G: nuoG (EE896_06200); NADH-quinone oxidoreductase subunit H: nuoH (EE896_06205); NADH-quinone oxidoreductase subunit I: nuoI (EE896_06210); NADH-quinone oxidoreductase subunit J: nuoJ (EE896_06215); NADH-quinone oxidoreductase subunit K: nuoK (EE896_06220); NADH-quinone oxidoreductase subunit L: nuoL (EE896_06225); NADH-quinone oxidoreductase subunit M: nuoM (EE896_06230); NADH-quinone oxidoreductase subunit N: nuoN (EE896_06235); NADH-quinone oxidoreductase subunit C/D: nuoC (EE896_06185).
D-Ribose 5-phosphate <=> 5-Phospho-alpha-D-ribose 1-diphosphate. ATP + D-Ribose 5-phosphate <=> AMP + 5-Phospho-alpha-D-ribose 1-diphosphate (R01049, EC 2.7.6.1). Catalysed by ribose-phosphate pyrophosphokinase: prs (EE896_11015).
2-Oxoadipate <=> Glutaryl-CoA. 2-Oxoadipate + CoA + NAD+ <=> Glutaryl-CoA + CO2 + NADH + H+ (R01933, EC 1.2.1.-). Catalysed by dihydrolipoyl dehydrogenase: lpdA; 2-oxoglutarate dehydrogenase E2 component (dihydrolipoamide succinyltransferase): odhB.
Cadaverine <=> N-Hydroxycadaverine. Cadaverine + FADH2 + Oxygen <=> N-Hydroxycadaverine + FAD + H2O (R13598, EC 1.14.13.-). Catalysed by putrescine/cadaverine/1,3-diaminopropane N-hydroxylase: EE896_21125.
Malonyl-[acyl-carrier protein] + Hexadecanoyl-[acp] <=> 3-Oxostearoyl-[acp]. Hexadecanoyl-[acp] + Malonyl-[acyl-carrier protein] <=> 3-Oxostearoyl-[acp] + Acyl-carrier protein + CO2 (R07762, EC 2.3.1.179, 2.3.1.41). Catalysed by 3-oxoacyl-[acyl-carrier-protein] synthase I: fabB, EE896_12350; 3-oxoacyl-[acyl-carrier-protein] synthase II: fabF, EE896_12335.
3-Oxostearoyl-[acp] <=> (3R)-3-Hydroxyoctadecanoyl-[acyl-carrier protein]. 3-Oxostearoyl-[acp] + NADPH + H+ <=> (3R)-3-Hydroxyoctadecanoyl-[acyl-carrier protein] + NADP+ (R07763, EC 1.1.1.100). Catalysed by 3-oxoacyl-[acyl-carrier protein] reductase: fabG, EE896_16980.
(3R)-3-Hydroxyoctadecanoyl-[acyl-carrier protein] <=> (2E)-Octadecenoyl-[acp]. (3R)-3-Hydroxyoctadecanoyl-[acyl-carrier protein] <=> (2E)-Octadecenoyl-[acp] + H2O (R07764, EC 2.3.1.-, 4.2.1.-). Catalysed by 3-hydroxyacyl-[acyl-carrier-protein] dehydratase: fabZ.
(2E)-Octadecenoyl-[acp] <=> Octadecanoyl-[acyl-carrier protein]. (2E)-Octadecenoyl-[acp] + NADH + H+ <=> Octadecanoyl-[acyl-carrier protein] + NAD+ (R07765, EC 1.3.1.9). Catalysed by enoyl-[acyl-carrier protein] reductase I: fabI.
Octanoic acid <=> [Lipoyl-carrier protein E2]-N6-octanoyl-L-lysine. ATP + Octanoic acid + Lipoyl-carrier protein E2 <=> [Lipoyl-carrier protein E2]-N6-octanoyl-L-lysine + AMP + Diphosphate (R12429, EC 6.3.1.20). Catalysed by lipoate---protein ligase: EE896_20760.
Retinol <=> Retinal. Retinol + NAD+ <=> Retinal + NADH + H+ (R02124, EC 1.1.1.1). Catalysed by S-(hydroxymethyl)glutathione dehydrogenase / alcohol dehydrogenase: EE896_06520; alcohol dehydrogenase, propanol-preferring: adhP (EE896_08315).
Links beta-Carotene and Zeaxanthin. beta-Carotene + 4 Reduced ferredoxin + 2 H+ + 2 Oxygen <=> Zeaxanthin + 4 Oxidized ferredoxin + 2 H2O (R09747, EC 1.14.15.24). Catalysed by beta-carotene 3-hydroxylase: EE896_20440.
CoA <=> Acyl-carrier protein. CoA + Apo-[acyl-carrier protein] <=> Adenosine 3',5'-bisphosphate + Acyl-carrier protein (R01625, EC 2.7.8.7). Catalysed by holo-[acyl-carrier protein] synthase: EE896_04915; enterobactin synthetase component D / holo-[acyl-carrier protein] synthase: EE896_06360.
Acyl-carrier protein <=> Pantetheine 4'-phosphate. Acyl-carrier protein + H2O <=> Pantetheine 4'-phosphate + Apo-[acyl-carrier protein] (R01623, EC 3.1.4.14). Catalysed by acyl carrier protein phosphodiesterase: EE896_14875.
Pantetheine 4'-phosphate <=> Dephospho-CoA. Dephospho-CoA + H2O <=> Pantetheine 4'-phosphate + AMP (R03036, EC 3.6.1.9). Catalysed by nucleoside triphosphate diphosphatase: mazG (EE896_04210).
(S)-3-Hydroxybutanoyl-CoA <=> (R)-3-Hydroxybutanoyl-CoA (R03276, EC 5.1.2.3). Catalysed by 3-hydroxyacyl-CoA dehydrogenase / enoyl-CoA hydratase / 3-hydroxybutyryl-CoA epimerase: fadJ; 3-hydroxyacyl-CoA dehydrogenase / enoyl-CoA hydratase / 3-hydroxybutyryl-CoA epimerase / enoyl-CoA isomerase: fadB.
3-Oxopropanoate <=> beta-Alanine. beta-Alanine + 2-Oxoglutarate <=> 3-Oxopropanoate + L-Glutamate (R00908, EC 2.6.1.19). Catalysed by 4-aminobutyrate aminotransferase: gabT; 4-aminobutyrate aminotransferase / (S)-3-amino-2-methylpropionate transaminase / 5-aminovalerate transaminase: gabT.
Propanoyl-CoA <=> Propanoyl phosphate. Propanoyl-CoA + Orthophosphate <=> Propanoyl phosphate + CoA (R00921, EC 2.3.1.8). Catalysed by phosphate acetyltransferase: EE896_06135.
Propanoyl-CoA <=> 2-Methylacetoacetyl-CoA. Propanoyl-CoA + Acetyl-CoA <=> CoA + 2-Methylacetoacetyl-CoA (R00927, EC 2.3.1.16). Catalysed by acetyl-CoA acyltransferase: fadI, fadA.
2,5-Dichloro-4-oxohex-2-enedioate <=> 2,5-Dichloro-carboxymethylenebut-2-en-4-olide. 2,5-Dichloro-carboxymethylenebut-2-en-4-olide + H2O <=> 2,5-Dichloro-4-oxohex-2-enedioate (R06835, EC 3.1.1.45). Catalysed by carboxymethylenebutenolidase: EE896_18185.
Fumarate <=> L-Aspartate. L-Aspartate <=> Fumarate + Ammonia (R00490, EC 4.3.1.1). Catalysed by aspartate ammonia-lyase: aspA (EE896_17310).
L-Glutamate <=> L-Glutamine. L-Glutamine + H2O <=> L-Glutamate + Ammonia (R00256, EC 3.5.1.2, 6.3.5.5). Catalysed by glutaminase: glsB (EE896_20505); carbamoyl-phosphate synthase large subunit: carB; carbamoyl-phosphate synthase small subunit: carA.
2-Oxoglutaramate <=> 2-Oxoglutarate. 2-Oxoglutaramate + H2O <=> 2-Oxoglutarate + Ammonia (R00269, EC 3.5.1.3). Catalysed by omega-amidase: EE896_15280.
L-Glutamate <=> D-Glutamate (R00260, EC 5.1.1.3). Catalysed by glutamate racemase: murI (EE896_00960).
2-Oxoglutarate <=> L-Glutamate. 2 L-Glutamate + NADP+ <=> L-Glutamine + 2-Oxoglutarate + NADPH + H+ (R00114, EC 1.4.1.13). Catalysed by glutamate synthase (NADPH) large chain: EE896_17210.
L-Glutamate <=> (S)-1-Pyrroline-5-carboxylate. (S)-1-Pyrroline-5-carboxylate + NAD+ + 2 H2O <=> L-Glutamate + NADH + H+ (R00707, EC 1.2.1.88). Catalysed by RHH-type transcriptional regulator, proline utilization regulon repressor / proline dehydrogenase / delta 1-pyrroline-5-carboxylate dehydrogenase: putA.
2-Oxoglutarate <=> L-Glutamate. L-Glutamate + NAD+ + H2O <=> 2-Oxoglutarate + Ammonia + NADH + H+ (R00243, EC 1.4.1.3). Catalysed by glutamate dehydrogenase (NAD(P)+): EE896_21000.
2-Hydroxy-3-oxopropanoate <=> 2-Dehydro-3-deoxy-D-glucarate. 2-Hydroxy-3-oxopropanoate + Pyruvate <=> 2-Dehydro-3-deoxy-D-glucarate (R03277, EC 4.1.2.20). Catalysed by 2-dehydro-3-deoxyglucarate aldolase: garL (EE896_04180).
Glyoxylate <=> Glycolate. Glycolate + NADP+ <=> Glyoxylate + NADPH + H+ (R00465, EC 1.1.1.79). Catalysed by glyoxylate/hydroxypyruvate/2-ketogluconate reductase: ghrB; glyoxylate/hydroxypyruvate reductase: EE896_07325, ghrA.
(4R)-4-Hydroxy-2-oxoglutarate <=> L-erythro-4-Hydroxyglutamate. L-erythro-4-Hydroxyglutamate + 2-Oxoglutarate <=> (4R)-4-Hydroxy-2-oxoglutarate + L-Glutamate (R05052, EC 2.6.1.1). Catalysed by aspartate aminotransferase: EE896_12820.
L-erythro-4-Hydroxyglutamate <=> L-1-Pyrroline-3-hydroxy-5-carboxylate. L-1-Pyrroline-3-hydroxy-5-carboxylate + NAD+ + 2 H2O <=> L-erythro-4-Hydroxyglutamate + NADH + H+ (R04444, EC 1.2.1.88). Catalysed by RHH-type transcriptional regulator, proline utilization regulon repressor / proline dehydrogenase / delta 1-pyrroline-5-carboxylate dehydrogenase: putA.
L-erythro-4-Hydroxyglutamate <=> L-1-Pyrroline-3-hydroxy-5-carboxylate. L-1-Pyrroline-3-hydroxy-5-carboxylate + NADP+ + 2 H2O <=> L-erythro-4-Hydroxyglutamate + NADPH + H+ (R04445, EC 1.2.1.88). Catalysed by RHH-type transcriptional regulator, proline utilization regulon repressor / proline dehydrogenase / delta 1-pyrroline-5-carboxylate dehydrogenase: putA.
L-erythro-4-Hydroxyglutamate <=> L-4-Hydroxyglutamate semialdehyde. L-erythro-4-Hydroxyglutamate + NADH + H+ <=> L-4-Hydroxyglutamate semialdehyde + NAD+ + H2O (R05051, EC 1.2.1.88). Catalysed by RHH-type transcriptional regulator, proline utilization regulon repressor / proline dehydrogenase / delta 1-pyrroline-5-carboxylate dehydrogenase: putA.
Glycolaldehyde <=> Glycolate. Glycolaldehyde + NAD+ + H2O <=> Glycolate + NADH + H+ (R01333, EC 1.2.1.21). Catalysed by lactaldehyde dehydrogenase / glycolaldehyde dehydrogenase: aldA (EE896_09360).
Pyridoxine <=> Pyridoxine phosphate. ATP + Pyridoxine <=> ADP + Pyridoxine phosphate (R01909, EC 2.7.1.35). Catalysed by pyridoxine kinase: pdxY (EE896_10215).
Hydroxypyruvate <=> 2-Hydroxy-3-oxopropanoate (R01394, EC 5.3.1.22). Catalysed by hydroxypyruvate isomerase: EE896_18790.
Glycine <=> L-2-Amino-3-oxobutanoic acid. Acetyl-CoA + Glycine <=> CoA + L-2-Amino-3-oxobutanoic acid (R00371, EC 2.3.1.29). Catalysed by glycine C-acetyltransferase: EE896_00695.
Glycine <=> L-Threonine. L-Threonine <=> Glycine + Acetaldehyde (R00751, EC 4.1.2.48). Catalysed by threonine aldolase: ltaE (EE896_13030).
L-Threonine <=> L-2-Amino-3-oxobutanoic acid. L-Threonine + NAD+ <=> L-2-Amino-3-oxobutanoic acid + NADH + H+ (R01465, EC 1.1.1.103). Catalysed by threonine 3-dehydrogenase: EE896_00700.
Carbamoyl phosphate + Oxamate <=> Oxalureate. Carbamoyl phosphate + Oxamate <=> Orthophosphate + Oxalureate (R02937, EC 2.1.3.5). Catalysed by oxamate carbamoyltransferase: EE896_15340.
Pyruvate <=> (S)-Lactate. (S)-Lactate + 2 Ferricytochrome c <=> Pyruvate + 2 Ferrocytochrome c + 2 H+ (R00196, EC 1.1.2.3). Catalysed by L-lactate dehydrogenase (cytochrome): lldD (EE896_15075).
Acetate <=> Acetyl adenylate. ATP + Acetate <=> Diphosphate + Acetyl adenylate (R00316, EC 6.2.1.1). Catalysed by acetyl-CoA synthetase: acs.
Acetyl adenylate <=> Acetyl-CoA. Acetyl adenylate + CoA <=> AMP + Acetyl-CoA (R00236, EC 6.2.1.1). Catalysed by acetyl-CoA synthetase: acs.
Acetaldehyde <=> Acetate. Acetaldehyde + NAD+ + H2O <=> Acetate + NADH + H+ (R00710, EC 1.2.1.3). Catalysed by aldehyde dehydrogenase (NAD+): EE896_07280.
Acetaldehyde <=> Acetate. Acetaldehyde + NADP+ + H2O <=> Acetate + NADPH + H+ (R00711, EC 1.2.1.-). Catalysed by aldehyde dehydrogenase: EE896_11550.
Methylphosphonate <=> alpha-D-Ribose 1-methylphosphonate 5-triphosphate. ATP + Methylphosphonate <=> alpha-D-Ribose 1-methylphosphonate 5-triphosphate + Adenine (R10185, EC 2.7.8.37). Catalysed by alpha-D-ribose 1-methylphosphonate 5-triphosphate synthase subunit PhnL: phnL (EE896_07480); alpha-D-ribose 1-methylphosphonate 5-triphosphate synthase subunit PhnI: EE896_07465; alpha-D-ribose 1-methylphosphonate 5-triphosphate synthase subunit PhnH: phnH (EE896_07460); alpha-D-ribose 1-methylphosphonate 5-triphosphate synthase subunit PhnG: phnG (EE896_07455).
alpha-D-Ribose 1-methylphosphonate 5-triphosphate <=> alpha-D-Ribose 1-methylphosphonate 5-phosphate. alpha-D-Ribose 1-methylphosphonate 5-triphosphate + H2O <=> alpha-D-Ribose 1-methylphosphonate 5-phosphate + Diphosphate (R10186, EC 3.6.1.63). Catalysed by alpha-D-ribose 1-methylphosphonate 5-triphosphate diphosphatase: phnM (EE896_07485).
alpha-D-Ribose 1-methylphosphonate 5-phosphate <=> alpha-D-Ribose 1,2-cyclic phosphate 5-phosphate. alpha-D-Ribose 1-methylphosphonate 5-phosphate + S-Adenosyl-L-methionine + Reduced acceptor <=> alpha-D-Ribose 1,2-cyclic phosphate 5-phosphate + Methane + L-Methionine + 5'-Deoxyadenosine + Acceptor (R10204, EC 4.7.1.1). Catalysed by alpha-D-ribose 1-methylphosphonate 5-phosphate C-P lyase: EE896_07470.
alpha-D-Ribose 1,2-cyclic phosphate 5-phosphate <=> D-Ribose 1,5-bisphosphate. alpha-D-Ribose 1,2-cyclic phosphate 5-phosphate + H2O <=> D-Ribose 1,5-bisphosphate (R10205, EC 3.1.4.55). Catalysed by phosphoribosyl 1,2-cyclic phosphate phosphodiesterase: phnP (EE896_07495).
D-Ribose 1,5-bisphosphate <=> 5-Phospho-alpha-D-ribose 1-diphosphate. D-Ribose 1,5-bisphosphate + ATP <=> 5-Phospho-alpha-D-ribose 1-diphosphate + ADP (R06836, EC 2.7.4.23). Catalysed by ribose 1,5-bisphosphokinase: phnN (EE896_07490).
Methylglyoxal <=> Pyruvate. Methylglyoxal + NAD+ + H2O <=> Pyruvate + NADH + H+ (R00203, EC 1.2.1.22). Catalysed by lactaldehyde dehydrogenase / glycolaldehyde dehydrogenase: aldA.
Acetyl phosphate <=> Acetate. Acetyl phosphate + H2O <=> Acetate + Orthophosphate (R00317, EC 3.6.1.7). Catalysed by acylphosphatase: EE896_12645.
Pyruvate <=> Acetyl-CoA. Pyruvate + CoA + NAD+ <=> Acetyl-CoA + CO2 + NADH + H+ (R00209, EC 1.2.1.104). Catalysed by pyruvate dehydrogenase E1 component: aceE (EE896_15855); dihydrolipoyl dehydrogenase: lpdA; pyruvate dehydrogenase E2 component (dihydrolipoyllysine-residue acetyltransferase): aceF (EE896_15850).
Pyruvate <=> Acetyl-CoA. Acetyl-CoA + Formate <=> CoA + Pyruvate (R00212, EC 2.3.1.54). Catalysed by formate C-acetyltransferase: pflB (EE896_12935).
Pyruvate <=> (R)-Lactate. (R)-Lactate + NAD+ <=> Pyruvate + NADH + H+ (R00704, EC 1.1.1.28). Catalysed by D-lactate dehydrogenase (quinone): EE896_13435; D-lactate dehydrogenase: EE896_09190.
Pyruvate <=> L-Cysteine. L-Cysteine + H2O <=> Hydrogen sulfide + Pyruvate + Ammonia (R00782, EC 4.4.1.13). Catalysed by cysteine-S-conjugate beta-lyase: metC; cysteine-S-conjugate beta-lyase: EE896_08085, EE896_10065.
L-Cystine <=> Thiocysteine. L-Cystine + H2O <=> Pyruvate + Ammonia + Thiocysteine (R02408, EC 4.4.1.13). Catalysed by cysteine-S-conjugate beta-lyase: metC; cysteine-S-conjugate beta-lyase: EE896_08085, EE896_10065.
L-Cysteate <=> 3-Sulfopyruvate. L-Cysteate + 2-Oxoglutarate <=> 3-Sulfopyruvate + L-Glutamate (R02433, EC 2.6.1.1). Catalysed by aspartate aminotransferase: EE896_12820.
D-Alanine <=> D-Alanyl-D-alanine. ATP + 2 D-Alanine <=> ADP + Orthophosphate + D-Alanyl-D-alanine (R01150, EC 6.3.2.4). Catalysed by D-alanine-D-alanine ligase: ddlA (EE896_02990), EE896_15965.
Pyruvate <=> Mercaptopyruvate. Mercaptopyruvate + Thioredoxin <=> Hydrogen sulfide + Pyruvate + Thioredoxin disulfide (R03105, EC 2.8.1.2). Catalysed by thiosulfate/3-mercaptopyruvate sulfurtransferase: sseA (EE896_05035).
L-Cysteine <=> D-Cysteine (R00903, EC 5.1.1.10). Catalysed by amino-acid racemase: EE896_19490.
D-Cysteine <=> Pyruvate. D-Cysteine + H2O <=> Hydrogen sulfide + Ammonia + Pyruvate (R01874, EC 4.4.1.15). Catalysed by D-cysteine desulfhydrase: EE896_07860.
Pyruvate <=> Acetate. Pyruvate + Ubiquinone + H2O <=> Acetate + Ubiquinol + CO2 (R03145, EC 1.2.5.1). Catalysed by pyruvate dehydrogenase (quinone): EE896_07360, poxB (EE896_13025).
3-Sulfinylpyruvate <=> 3-Sulfino-L-alanine. 3-Sulfino-L-alanine + 2-Oxoglutarate <=> 3-Sulfinylpyruvate + L-Glutamate (R02619, EC 2.6.1.1). Catalysed by aspartate aminotransferase: EE896_12820.
L-Cysteine + [Enzyme]-cysteine <=> [Enzyme]-S-sulfanylcysteine. [Enzyme]-cysteine + L-Cysteine <=> [Enzyme]-S-sulfanylcysteine + L-Alanine (R07460, EC 2.8.1.7). Catalysed by cysteine desulfurase: EE896_05020.
Pyruvate <=> (R)-Lactate. (R)-Lactate + Quinone <=> Pyruvate + Hydroquinone (R11591, EC 1.1.5.12). Catalysed by D-lactate dehydrogenase (quinone): EE896_13435.
Mercaptopyruvate <=> L-Cysteine. L-Cysteine + 2-Oxoglutarate <=> Mercaptopyruvate + Glutamate (R00896, EC 2.6.1.1). Catalysed by aspartate aminotransferase: EE896_12820.
Phosphoenolpyruvate <=> Pyruvate. Nucleoside triphosphate + Pyruvate <=> NDP + Phosphoenolpyruvate (R02320, EC 2.7.1.40). Catalysed by pyruvate kinase: pyk, pykF.
Oxaloacetate <=> L-Aspartate. L-Aspartate + H2O + Oxygen <=> Oxaloacetate + Ammonia + Hydrogen peroxide (R00357, EC 1.4.3.16). Catalysed by L-aspartate oxidase: nadB.
Glyoxylate <=> Glycolate. Glycolate + NAD+ <=> Glyoxylate + NADH + H+ (R00717, EC 1.1.1.29). Catalysed by glycerate dehydrogenase: EE896_20495.
2-Oxoglutarate <=> Succinyl-CoA. 2-Oxoglutarate + CoA + NAD+ <=> Succinyl-CoA + CO2 + NADH + H+ (R08549, EC 1.2.1.105). Catalysed by 2-oxoglutarate dehydrogenase E1 component: sucA; dihydrolipoyl dehydrogenase: lpdA; 2-oxoglutarate dehydrogenase E2 component (dihydrolipoamide succinyltransferase): odhB.
D-Glutamate <=> D-Glutamine. D-Glutamine + H2O <=> D-Glutamate + Ammonia (R01579, EC 3.5.1.2). Catalysed by glutaminase: glsB.
L-Glutamine <=> D-Glutamine (R00579, EC 5.1.1.10). Catalysed by amino-acid racemase: EE896_19490.
Long-chain acyl-[acyl-carrier protein] <=> 5'-Methylthioadenosine. Acyl-[acyl-carrier protein] + S-Adenosyl-L-methionine <=> Acyl-carrier protein + 5'-Methylthioadenosine + N-Acyl-L-homoserine lactone (R08940, EC 2.3.1.184). Catalysed by acyl homoserine lactone synthase: EE896_12530.
5'-Methylthioadenosine <=> 5'-S-Methyl-5'-thioinosine. 5'-Methylthioadenosine + H2O <=> 5'-S-Methyl-5'-thioinosine + Ammonia (R09660, EC 3.5.4.31). Catalysed by 5-methylthioadenosine/S-adenosylhomocysteine deaminase: EE896_19915, EE896_20045.
2-Methylprop-2-enoyl-CoA <=> (S)-3-Hydroxyisobutyryl-CoA. 2-Methylprop-2-enoyl-CoA + H2O <=> (S)-3-Hydroxyisobutyryl-CoA (R04224, EC 4.2.1.17). Catalysed by 3-hydroxyacyl-CoA dehydrogenase / enoyl-CoA hydratase / 3-hydroxybutyryl-CoA epimerase: fadJ; 3-hydroxyacyl-CoA dehydrogenase / enoyl-CoA hydratase / 3-hydroxybutyryl-CoA epimerase / enoyl-CoA isomerase: fadB.
(S)-3-Hydroxyisobutyrate <=> (S)-Methylmalonate semialdehyde. (S)-3-Hydroxyisobutyrate + NAD+ <=> (S)-Methylmalonate semialdehyde + NADH + H+ (R05066, EC 1.1.1.31). Catalysed by 3-hydroxyisobutyrate dehydrogenase: EE896_09950.
(S)-Methylmalonate semialdehyde <=> Propanoyl-CoA. (S)-Methylmalonate semialdehyde + CoA + NAD+ <=> Propanoyl-CoA + CO2 + NADH + H+ (R00935, EC 1.2.1.27). Catalysed by malonate-semialdehyde dehydrogenase (acetylating) / methylmalonate-semialdehyde dehydrogenase: mmsA.
(S)-Methylmalonate semialdehyde <=> Methylmalonate. (S)-Methylmalonate semialdehyde + NAD+ + H2O <=> Methylmalonate + NADH + H+ (R03869, EC 1.2.1.3). Catalysed by aldehyde dehydrogenase (NAD+): EE896_07280.
(S)-Methylmalonate semialdehyde <=> L-3-Aminoisobutanoate. L-3-Aminoisobutanoate + 2-Oxoglutarate <=> (S)-Methylmalonate semialdehyde + L-Glutamate (R04188, EC 2.6.1.22). Catalysed by 4-aminobutyrate aminotransferase / (S)-3-amino-2-methylpropionate transaminase / 5-aminovalerate transaminase: gabT.
(9Z,12Z,15Z)-Octadecatrienoic acid <=> Phosphatidylcholine. Phosphatidylcholine + H2O <=> 1-Acyl-sn-glycero-3-phosphocholine + (9Z,12Z,15Z)-Octadecatrienoic acid (R07859, EC 3.1.1.4). Catalysed by phospholipase A1/A2: pldA (EE896_18245).
(9Z,12Z,15Z)-Octadecatrienoic acid <=> Phosphatidylcholine. Phosphatidylcholine + H2O <=> 2-Acyl-sn-glycero-3-phosphocholine + (9Z,12Z,15Z)-Octadecatrienoic acid (R07860, EC 3.1.1.32). Catalysed by phospholipase A1/A2: pldA.
D-Phenylalanine <=> Phenylpyruvate. D-Phenylalanine + H2O + Quinone <=> Phenylpyruvate + Ammonia + Hydroquinone (R01374, EC 1.4.5.1). Catalysed by D-amino-acid dehydrogenase: EE896_08580.
L-Phenylalanine <=> N-Acetyl-L-phenylalanine. Acetyl-CoA + L-Phenylalanine <=> CoA + N-Acetyl-L-phenylalanine (R00693, EC 2.3.1.53). Catalysed by L-phenylalanine/L-methionine N-acetyltransferase: EE896_01205, EE896_01625.
L-Phenylalanine <=> 2-Phenylacetamide. L-Phenylalanine + Oxygen <=> 2-Phenylacetamide + CO2 (R00698, EC 1.11.1.21). Catalysed by catalase-peroxidase: katG (EE896_07075).
Mandelonitrile <=> Prunasin. Prunasin + H2O <=> Mandelonitrile + D-Glucose (R02558, EC 3.2.1.21). Catalysed by beta-glucosidase: bglX (EE896_13430).
Prunasin <=> Amygdalin. Prunasin + D-Glucose <=> Amygdalin + H2O (R02985, EC 3.2.1.21). Catalysed by beta-glucosidase: bglX.
Quercetin <=> Isoquercitrin. Isoquercitrin + H2O <=> Quercetin + beta-D-Glucose (R13065, EC 3.2.1.21). Catalysed by beta-glucosidase: bglX.
4-Coumaryl alcohol <=> p-Hydroxyphenyl lignin (R04007, EC 1.11.1.21). Catalysed by catalase-peroxidase: katG.
Coniferyl alcohol <=> Guaiacyl lignin (R02596, EC 1.11.1.21). Catalysed by catalase-peroxidase: katG.
Sinapyl alcohol <=> Syringyl lignin (R03919, EC 1.11.1.21). Catalysed by catalase-peroxidase: katG.
Itaconate <=> Itaconyl-CoA. ATP + Itaconate + CoA <=> ADP + Orthophosphate + Itaconyl-CoA (R02404, EC 6.2.1.5). Catalysed by succinyl-CoA synthetase alpha subunit: sucD; succinyl-CoA synthetase beta subunit: sucC.
Glycerone phosphate <=> Methylglyoxal. Glycerone phosphate <=> Methylglyoxal + Orthophosphate (R01016, EC 4.2.3.3). Catalysed by methylglyoxal synthase: mgsA (EE896_12670).
2-Deoxy-5-keto-D-gluconic acid 6-phosphate <=> 2-Deoxy-5-keto-D-gluconic acid. 2-Deoxy-5-keto-D-gluconic acid + ATP <=> 2-Deoxy-5-keto-D-gluconic acid 6-phosphate + ADP (R05661, EC 2.7.1.92). Catalysed by 5-dehydro-2-deoxygluconokinase: iolC (EE896_01480).
D-Ribulose 5-phosphate <=> D-Ribulose. ATP + D-Ribulose <=> ADP + D-Ribulose 5-phosphate (R01526, EC 2.7.1.16). Catalysed by L-ribulokinase: EE896_10100.
GTP <=> GMP. GTP + H2O <=> GMP + Diphosphate (R00426, EC 3.6.1.9). Catalysed by nucleoside triphosphate diphosphatase: mazG.
